Methylococcus capsulatus str. Bath SEED model (ModelSEED/ProjectNotebooks): Purine conversions
Organism: Methylococcus capsulatus str. Bath
17 reactions and 11 genes.

1. 2'-Deoxyguanosine 5'-monophosphate phosphohydrolase, EC 3.1.3.5
   H2O + dGMP → Phosphate + H+ + Deoxyguanosine  (cytosol)
   Genes: (peg.626) or (peg.942)

2. ATP:AMP phosphotransferase, EC 2.7.4.3
   ATP + dAMP ⇌ ADP + dADP  (cytosol)
   Genes: peg.32

3. 2'-Deoxyadenosine 5'-monophosphate phosphohydrolase, EC 3.1.3.5
   H2O + dAMP → Phosphate + H+ + Deoxyadenosine  (cytosol)
   Genes: (peg.626) or (peg.942)

4. IMP:pyrophosphate phosphoribosyltransferase, EC 2.4.2.8
   PRPP + HYXN → PPi + IMP  (cytosol)
   Genes: peg.1936

5. IMP:L-aspartate ligase (GDP-forming), EC 6.3.4.4
   GTP + L-Aspartate + IMP → Phosphate + GDP + 2 H+ + Adenylosuccinate  (cytosol)
   Genes: peg.1929

6. N6-(1,2-Dicarboxyethyl)AMP AMP-lyase, EC 4.3.2.2
   Adenylosuccinate ⇌ AMP + Fumarate  (cytosol)
   Genes: peg.1533

7. IMP:NAD+ oxidoreductase, EC 1.1.1.205
   H2O + NAD + IMP ⇌ NADH + H+ + XMP  (cytosol)
   Genes: peg.603

8. Xanthosine-5'-phosphate:L-glutamine amido-ligase (AMP-forming), EC 6.3.5.2
   H2O + ATP + L-Glutamine + XMP → PPi + AMP + L-Glutamate + H+ + GMP  (cytosol)
   Genes: peg.602

9. Guanosine 5'-monophosphate phosphohydrolase, EC 3.1.3.5
   H2O + GMP → Phosphate + H+ + Guanosine  (cytosol)
   Genes: (peg.626) or (peg.942)

10. Xanthosine 5'-phosphate phosphohydrolase, EC 3.1.3.5
   H2O + XMP → Phosphate + H+ + Xanthosine  (cytosol)
   Genes: (peg.626) or (peg.942)

11. Inosine 5'-monophosphate phosphohydrolase, EC 3.1.3.5
   H2O + IMP → Phosphate + H+ + Inosine  (cytosol)
   Genes: (peg.626) or (peg.942)

12. XMP:pyrophosphate phosphoribosyltransferase, EC 2.4.2.8
   PRPP + XAN → PPi + XMP  (cytosol)
   Genes: (peg.1936) or (peg.2746)

13. Adenosine 5'-monophosphate phosphohydrolase, EC 3.1.3.5
   H2O + AMP → Phosphate + H+ + Adenosine  (cytosol)
   Genes: (peg.626) or (peg.942)

14. ATP:AMP phosphotransferase, EC 2.7.4.3
   ATP + AMP ⇌ 2 ADP  (cytosol)
   Genes: peg.32

15. ATP:nucleoside-diphosphate phosphatransferase, EC 2.7.4.6
   ATP + GDP ⇌ ADP + GTP  (cytosol)
   Genes: peg.2804

16. GMP:pyrophosphate phosphoribosyltransferase, EC 2.4.2.7
   PRPP + Guanine → PPi + GMP  (cytosol)
   Genes: (peg.1936) or (peg.2746)

17. AMP:pyrophosphate phosphoribosyltransferase, EC 2.4.2.7
   PRPP + Adenine → PPi + AMP  (cytosol)
   Genes: peg.1605